AGORA2 Enterococcus faecalis Fly1: Valine, leucine, and isoleucine metabolism
Organism: Enterococcus faecalis Fly1
18 reactions and 12 genes.

1. (S)-2-methylbutanoyl-CoA:enzyme N6-(dihydrolipoyl)lysine S-(2-methylbutanoyl)transferase, EC 2.3.1.168
   2-methylbutanoyl-CoA(4-) + dihydrolipoamide <-> S-(2-Methylbutanoyl)-dihydrolipoamide + CoA  (cytosol)
   Genes: EFKG_RS14415

2. 3-methylbutanoyl-CoA:enzyme N6-(dihydrolipoyl)lysine, EC 2.3.1.168
   dihydrolipoamide + Isovaleryl-CoA <-> S-(2-Methylbutanoyl)-dihydrolipoamide + CoA  (cytosol)
   Genes: EFKG_RS14415

3. LPAMMBT2, EC 1.2.4.4
   2-Methyl-1-hydroxybutyl-TPP + lipoamide <-> S-(2-Methylbutanoyl)-dihydrolipoamide + Thiamine diphosphate  (cytosol)
   Genes: EFKG_RS14410 and EFKG_RS14405

4. Branched-chain alpha-keto acid dehydrogenase, E1 component, beta subunit (EC 1.2.4.4)
   3-methyl-2-oxobutanoate + H+ + Thiamine diphosphate -> 2-Methyl-1-hydroxypropyl-TPP + CO2  (cytosol)
   Genes: EFKG_RS14410 and EFKG_RS14405

5. LPAMMPT, EC 1.2.4.4
   2-Methyl-1-hydroxypropyl-TPP + lipoamide <-> S-(2-Methylpropanoyl)-dihydrolipoamide + Thiamine diphosphate  (cytosol)
   Genes: EFKG_RS14405 and EFKG_RS14410

6. 2-methylpropanoyl-coa[c]:enzyme N6-(dihydrolipoyl)lysine, EC 2.3.1.168
   dihydrolipoamide + isobutyryl-CoA(4-) <-> S-(2-Methylpropanoyl)-dihydrolipoamide + CoA  (cytosol)
   Genes: EFKG_RS14415

7. 3 methyl 2 oxopentanoate decarboxylase, EC 1.2.4.4
   3-methyl-2-oxopentanoate + H+ + Thiamine diphosphate -> 2-Methyl-1-hydroxybutyl-TPP + CO2  (cytosol)
   Genes: EFKG_RS14410 and EFKG_RS14405

8. 4-methyl-2-oxopentanoate decarboxylase, EC 1.2.4.4
   4-methyl-2-oxopentanoate + H+ + Thiamine diphosphate -> 3-Methyl-1-hydroxybutyl-TPP + CO2  (cytosol)
   Genes: EFKG_RS14405 and EFKG_RS14410

9. LPAMMBT, EC 1.2.4.4
   3-Methyl-1-hydroxybutyl-TPP + lipoamide <-> S-(3-Methylbutanoyl)-dihydrolipoamide + Thiamine diphosphate  (cytosol)
   Genes: EFKG_RS14405 and EFKG_RS14410

10. pyruvatethiamin diphosphate acetaldehydetransferase, EC 2.2.1.6
   H+ + Pyruvate + Thiamine diphosphate -> CO2 + Hydroxy ethyl Thiamin diphosphate  (cytosol)
   Genes: EFKG_RS16570 or (EFKG_RS15890 and EFKG_RS15885) or WP_002357923.1

11. Lipoamide synthase, EC 1.2.4.1
   S-Acetyldihydrolipoamide + Thiamine diphosphate -> Hydroxy ethyl Thiamin diphosphate + lipoamide  (cytosol)
   Genes: EFKG_RS15885 and EFKG_RS15890

12. acetolactate synthase, EC 2.2.1.6
   H+ + 2 Pyruvate -> (S)-2-Acetolactate + CO2  (cytosol)
   Genes: WP_002357923.1

13. (2S)-alpha-Leucine 2,3-aminomutase
   L-leucine <-> (3R)-beta-Leucine  (cytosol)
   Genes: WP_002375849.1 or EFKG_RS06585

14. Isoleucine Transaminase, EC 2.6.1.42
   2-Oxoglutarate + L-isoleucine <-> 3-methyl-2-oxopentanoate + L-glutamate  (cytosol)
   Genes: 565649.5.1643_18.peg

15. Leucine Transaminase, EC 2.6.1.42, 2.6.1.6, 2.6.1.67
   2-Oxoglutarate + L-leucine <-> 4-methyl-2-oxopentanoate + L-glutamate  (cytosol)
   Genes: 565649.5.1643_18.peg

16. Valine Transaminase, EC 2.6.1.42, 2.6.1.6
   2-Oxoglutarate + L-valine <-> 3-methyl-2-oxobutanoate + L-glutamate  (cytosol)
   Genes: 565649.5.1643_18.peg

17. 2-Methylacetyl-CoA thiolase, EC 2.3.1.16
   2-methylacetoacetyl-CoA(4-) + CoA -> Acetyl-CoA + Propanoyl-CoA  (cytosol)
   Genes: WP_002377649.1

18. (2R,3S)-2-methylmalyl-CoA hydro-lyase (2-methylfumaryl-CoA-forming)
   L-erythro-3-Methylmalyl-CoA <-> H2O + H+ + Mesaconyl-CoA  (cytosol)
   Genes: WP_002357164.1